Purine synthesis in Streptococcus pneumoniae GA13224
Subsystem of AGORA2 Streptococcus pneumoniae GA13224, a genome-scale metabolic model of Streptococcus pneumoniae GA13224, version 2.01. It holds 11 reactions and 9 genes.

1. adenylsuccinate lyase, EC 4.3.2.2
   N6-(1,2-Dicarboxyethyl)-AMP <-> AMP + Fumarate  (cytosol)
   Genes: CN61_RS03615
   Rhea 16856; KEGG R01083; MetaNetX MNXR95493

2. adenylosuccinate lyase, EC 4.3.2.2
   (S)-2-[5-Amino-1-(5-phospho-D-ribosyl)imidazole-4-carboxamido]succinate <-> 5-Amino-1-(5-Phospho-D-ribosyl)imidazole-4-carboxamide + Fumarate  (cytosol)
   Genes: CN61_RS03615
   MetaNetX MNXR95494

3. Phosphoribosylaminoimidazolecarboxamide Formyltransferase, EC 2.1.2.3
   10-Formyltetrahydrofolate + 5-Amino-1-(5-Phospho-D-ribosyl)imidazole-4-carboxamide <-> 5-Formamido-1-(5-phospho-D-ribosyl)imidazole-4-carboxamide + 5,6,7,8-Tetrahydrofolate  (cytosol)
   Genes: 760767.3.45_12.peg
   Rhea 22195; KEGG R04560; MetaNetX MNXR95639

4. IMP Cyclohydrolase, EC 2.1.2.3, 3.5.4.10
   H2O + IMP <-> 5-Formamido-1-(5-phospho-D-ribosyl)imidazole-4-carboxamide  (cytosol)
   Genes: 760767.3.45_12.peg
   Rhea 18448; KEGG R01127; MetaNetX MNXR100783

5. Glutamine Phosphoribosyldiphosphate Amidotransferase, EC 2.4.2.14
   L-glutamine + H2O + 5-Phospho-alpha-D-ribose 1-diphosphate -> L-glutamate + Diphosphate + 5-Phospho-beta-D-ribosylamine  (cytosol)
   Genes: 760767.3.42.peg
   Rhea 14908; KEGG R01072; MetaNetX MNXR100287

6. phosphoribosylglycinamide synthetase, EC 6.3.4.13
   ATP + Glycine + 5-Phospho-beta-D-ribosylamine -> ADP + N1-(5-Phospho-D-ribosyl)glycinamide + H+ + phosphate  (cytosol)
   Genes: 760767.3.46.peg
   MetaNetX MNXR69784

7. phosphoribosylglycinamide formyltransferase, irreversible, EC 2.1.2.2
   10-Formyltetrahydrofolate + N1-(5-Phospho-D-ribosyl)glycinamide -> N2-Formyl-N1-(5-phospho-D-ribosyl)glycinamide + H+ + 5,6,7,8-Tetrahydrofolate  (cytosol)
   Genes: 760767.3.44_3.peg
   MetaNetX MNXR2551

8. Phosphoribosylformylglycinamidine Synthase, EC 6.3.5.3
   ATP + N2-Formyl-N1-(5-phospho-D-ribosyl)glycinamide + L-glutamine + H2O -> ADP + 2-(Formamido)-N1-(5-phospho-D-ribosyl)acetamidine + L-glutamate + H+ + phosphate  (cytosol)
   Genes: 760767.3.41_5_6.peg or 760767.3.41_5_6.peg
   MetaNetX MNXR103165

9. phosphoribosylaminoimidazole synthase, EC 6.3.3.1
   ATP + 2-(Formamido)-N1-(5-phospho-D-ribosyl)acetamidine -> ADP + 5-amino-1-(5-phospho-D-ribosyl)imidazole + 2 H+ + phosphate  (cytosol)
   Genes: 760767.3.43_8.peg
   MetaNetX MNXR103157

10. Phosphoribosylaminoimidazole carboxylase, EC 4.1.1.21
   5-amino-1-(5-phospho-D-ribosyl)imidazole + ATP + Bicarbonate -> 5-amino-1-(5-phospho-D-ribosyl)imidazole-4-carboxylate + ADP + H+ + phosphate  (cytosol)
   Genes: 760767.3.48_9.peg
   MetaNetX MNXR79878

11. phosphoribosylaminoimidazolesuccinocarboxamide synthase, EC 6.3.2.6
   5-amino-1-(5-phospho-D-ribosyl)imidazole-4-carboxylate + L-aspartate + ATP -> (S)-2-[5-Amino-1-(5-phospho-D-ribosyl)imidazole-4-carboxamido]succinate + ADP + H+ + phosphate  (cytosol)
   Genes: 760767.3.40_10.peg
   MetaNetX MNXR103158

Genes: CN61_RS03615, 760767.3.45_12.peg, 760767.3.48_9.peg, 760767.3.44_3.peg, 760767.3.42.peg, 760767.3.46.peg, 760767.3.43_8.peg, 760767.3.40_10.peg, 760767.3.41_5_6.peg